One subsystem of AGORA2 Klebsiella pneumoniae subsp pneumoniae KPNIH9, a genome-scale metabolic model of Klebsiella pneumoniae subsp pneumoniae KPNIH9, version 2.01: 6 reactions and 14 genes.
Reactions are grouped by the subsystem they have in other AGORA2 strains.

- proton + Oxaloacetate → Carbon dioxide + Pyruvate in the cytoplasm. Oxaloacetate Decarboxylase (EC 1.1.1.38, 1.1.1.40, 4.1.1.-, 4.1.1.3), encoded by KPNIH9_RS19150 or KPNIH9_RS19145 or KPNIH9_RS19140.
- ATP + proton + Propionate → Propinol adenylate + Diphosphate in the cytoplasm. Propanoate:CoA ligase (AMP-forming) irreversible, encoded by WP_002885145.1 or KPNIH9_RS09280.
- Propinol adenylate + Coenzyme A ⇌ AMP + proton + Propanoyl-CoA in the cytoplasm. Propinol Adenylate:Coa Ligase (AMP-Forming) Ec:6.2.1.17 Ec:6.2.1.1, encoded by KPNIH9_RS09280 or WP_002885145.1.
- ATP + D-glycerate → 3-Phospho-D-glycerate + ADP + proton in the cytoplasm. ATP:(R)-Glycerate 3-Phosphotransferase Ec:2.7.1.31, encoded by KPNIH9_RS07100 or KPNIH9_RS19935 or KPNIH9_RS11710 or WP_002904836.1 or WP_002915222.1 or KPNIH9_RS09475 or KPNIH9_RS26395 or WP_002907739.1.
- Isocitrate + Nicotinamide adenine dinucleotide phosphate ⇌ oxalatosuccinate(3-) + proton + Nicotinamide adenine dinucleotide phosphate - reduced in the cytoplasm. Isocitrate:NADP+ Oxidoreductase (Decarboxylating) Ec:1.1.1.42, encoded by KPNIH9_RS15415.
- oxalatosuccinate(3-) + proton → 2-Oxoglutarate + Carbon dioxide in the cytoplasm. Oxalosuccinate:NADP+ Oxidoreductase (Decarboxylating) Ec:1.1.1.42, encoded by KPNIH9_RS15415.

Genes: KPNIH9_RS19150, KPNIH9_RS19145, KPNIH9_RS19140, KPNIH9_RS15415, KPNIH9_RS09280, WP_002885145.1, KPNIH9_RS07100, KPNIH9_RS19935, KPNIH9_RS11710, WP_002904836.1, WP_002915222.1, KPNIH9_RS09475, KPNIH9_RS26395, WP_002907739.1

Subsystem: Unassigned